O-Antigen repeat unit biosynthesis - Escherichia coli O104:H4 2009EL-2071 (EAEC)
KEGG pathway eso00542
Organism: Escherichia coli O104:H4 2009EL-2071 (EAEC) (Prokaryotes > Bacteria > Enterobacteria > Escherichia)
The steps and any description are KEGG's general ones. This genome's genes are matched to them by orthology.
Class: Metabolism > Glycan biosynthesis and metabolism

Genes
* O3O_00395: undecaprenyl-phosphate alpha-N-acetylglucosaminyl 1-phosphate transferase [K02851; EC 2.7.8.33, 2.7.8.35]
* O3O_16355: glycosyl transferase family protein [K23251]
* O3O_16375: hypothetical protein [K23249]
* O3O_16365: WbwB [K23250]
